Starch and sucrose metabolism in Bacteroides fragilis (strain ATCC 25285 / NCTC 9343)
Subsystem of Path2Models BMID000000141444, a genome-scale metabolic model of Bacteroides fragilis (strain ATCC 25285 / NCTC 9343). It holds 19 reactions and 26 genes.
The model assigns no subsystems; reactions are grouped by the KEGG pathway of their KEGG reaction, so a group may be only a fragment of its pathway. Arrows are two-way because the pipeline did not curate directions.

1. alpha-D-Glucose 6-phosphate ketol-isomerase (MNXR35757_i), EC 5.3.1.9
   beta-D-fructofuranose 6-phosphate(2-) <-> alpha-D-glucose 6-phosphate(2-)  (intracellular)
   Genes: BF3604

2. ATP:alpha-D-glucose 6-phosphotransferase (MNXR14890_i), EC 2.7.1.1, 2.7.1.2
   H(+) + alpha-D-glucose 6-phosphate(2-) + ADP <-> ATP + alpha-D-glucose  (intracellular)
   Genes: BF0512 or BF2552

3. sucrose alpha-glucohydrolase (MNXR11052_i), EC 3.2.1.20, 3.2.1.21, 3.2.1.22, 3.2.1.26, 3.2.1.48
   sucrose + H2O <-> beta-D-fructofuranose + alpha-D-glucose  (intracellular)
   Genes: BF1307 or BF1332

4. D-Glucoside glucohydrolase (MNXR59493_i), EC 3.2.1.21
   H2O + D-glucoside <-> a primary alcohol + alpha-D-glucose  (intracellular)
   Genes: BF0278 or BF0339 or BF0758 or BF0766 or BF2900 or BF4170

5. maltose glucohydrolase (MNXR14508_i), EC 3.2.1.20
   maltose + H2O <-> 2 alpha-D-glucose  (intracellular)
   Genes: BF1307 or BF1332 or BF3620

6. alpha-D-Glucose 6-phosphate phosphohydrolase (MNXR14892_i), EC 3.1.3.9
   H2O + alpha-D-glucose 6-phosphate(2-) <-> phosphate + alpha-D-glucose  (intracellular)
   Genes: BF0512 or BF2552

7. ATP:D-fructose 6-phosphotransferase (MNXR35952_i), EC 2.7.1.1, 2.7.1.4
   H(+) + ADP + beta-D-fructofuranose 6-phosphate(2-) <-> beta-D-fructofuranose + ATP  (intracellular)
   Genes: BF2552 or BF0136 or BF3175

8. UDP-glucose:NAD+ 6-oxidoreductase (MNXR24865_i), EC 1.1.1.22
   H2O + UDP-D-glucose(2-) + 2 NAD(+) <-> 3 H(+) + 2 NADH(2-) + UDP-alpha-D-glucuronate(3-)  (intracellular)
   Genes: BF1554 or BF1904 or BF2386

9. UDP-glucuronate 4-epimerase (MNXR5459_i), EC 5.1.3.6
   UDP-alpha-D-galacturonate <-> UDP-alpha-D-glucuronate(3-)  (intracellular)
   Genes: BF1903

10. cellobiose glucohydrolase (MNXR14507_i), EC 3.2.1.21
   H2O + cellobiose <-> 2 beta-D-glucose  (intracellular)
   Genes: BF0278 or BF0339 or BF0758 or BF0766 or BF2900 or BF4170

11. 1,4-beta-D-Glucan glucohydrolase (MNXR35780_i), EC 3.2.1.21
   H2O + Cellulose <-> beta-D-glucose + Cellulose  (intracellular)
   Genes: BF0278 or BF0339 or BF0758 or BF0766 or BF2900 or BF4170

12. CTP:alpha-D-glucose-1-phosphate cytidylyltransferase (MNXR33817_i), EC 2.7.7.33
   H(+) + diphosphate(3-) + CDP-D-glucose(2-) <-> H(+) + CTP(3-) + alpha-D-glucose 1-phosphate(2-)  (intracellular)
   Genes: BF2603

13. 1,4-alpha-D-Glucan:orthophosphate alpha-D-glucosyltransferase (MNXR59323_i), EC 2.4.1.1
   linear maltodextrin + alpha-D-glucose 1-phosphate(2-) <-> starch + phosphate  (intracellular)
   Genes: BF2741

14. 1,4-alpha-D-Glucan:1,4-alpha-D-glucan 6-alpha-D-(1,4-alpha-D-glucano)-transferase (MNXR59322_i), EC 2.4.1.18
   linear maltodextrin <-> starch  (intracellular)
   Genes: BF2338

15. 1,4-alpha-D-Glucan glucanohydrolase (MNXR14946_i), EC 3.2.1.1
   starch <-> starch + H2O  (intracellular)
   Genes: BF0921 or BF3048

16. Maltose:phosphate 1-beta-D-glucosyltransferase (MNXR14845_i), EC 2.4.1.8
   maltose + phosphate <-> D-glucopyranose + beta-D-glucose 1-phosphate(2-)  (intracellular)
   Genes: BF3149

17. 1,4-alpha-D-Glucan:1,4-alpha-D-glucan 4-alpha-D-glycosyltransferase (MNXR59801_i), EC 2.4.1.25
   maltose <-> D-glucopyranose + linear maltodextrin  (intracellular)
   Genes: BF3620 or BF1307 or BF1332

18. ADP-glucose:1,4-alpha-D-glucan 4-alpha-D-glucosyltransferase (MNXR59368_i), EC 2.4.1.21
   linear maltodextrin + ADP <-> ADP-D-glucose + linear maltodextrin  (intracellular)
   Genes: BF0923

19. 2,6-beta-D-Fructan fructanohydrolase (MNXR36197_i), EC 3.2.1.65
   H2O + Levan <-> Levan  (intracellular)
   Genes: BF3177